Pathway: Biosynthesis of various plant secondary metabolites - Streptococcus sp. KHUD_015
KEGG pathway stku00999
Organism: Streptococcus sp. KHUD_015
The steps and any description are KEGG's general ones. This genome's genes are matched to them by orthology.
Only part of this genome's gene assignments is listed here.
Class: Metabolism > Biosynthesis of other secondary metabolites

## Reactions
L-Methionine => S-Adenosyl-L-methionine. Orthophosphate + Diphosphate + S-Adenosyl-L-methionine <=> ATP + L-Methionine + H2O (R00177, EC 2.5.1.6). Catalysed by S-adenosylmethionine synthetase: metK (ACORHU_04160).
